A KEGG organism pathway
Organism: Paenibacillus hebaui QZ-Y1
Projected from a reference pathway through KEGG orthologs, so not all of it need apply to this organism.
Only part of this genome's gene assignments is listed here.

[Reactions]
- Pyruvate => (S)-2-Acetolactate. (S)-2-Acetolactate + CO2 <=> 2 Pyruvate (R00226, EC 2.2.1.6). Catalysed by acetolactate synthase I/III small subunit: ilvN (ACR32F_08710).
- 2-Oxobutanoate => (S)-2-Aceto-2-hydroxybutanoate. Pyruvate + 2-Oxobutanoate <=> (S)-2-Aceto-2-hydroxybutanoate + CO2 (R08648, EC 2.2.1.6). Catalysed by acetolactate synthase I/III small subunit: ilvN.
- Isocitrate => Oxalosuccinate. Isocitrate + NADP+ <=> Oxalosuccinate + NADPH + H+ (R01899, EC 1.1.1.42). Catalysed by isocitrate dehydrogenase: icd (ACR32F_09585).
- Oxalosuccinate => 2-Oxoglutarate. Oxalosuccinate <=> 2-Oxoglutarate + CO2 (R00268, EC 1.1.1.42). Catalysed by isocitrate dehydrogenase: icd.
- Isocitrate => 2-Oxoglutarate. Isocitrate + NADP+ <=> 2-Oxoglutarate + CO2 + NADPH + H+ (R00267, EC 1.1.1.42). Catalysed by isocitrate dehydrogenase: icd.
- 4-Phospho-L-aspartate => L-Aspartate 4-semialdehyde. L-Aspartate 4-semialdehyde + Orthophosphate + NADP+ <=> 4-Phospho-L-aspartate + NADPH + H+ (R02291, EC 1.2.1.11). Catalysed by aspartate-semialdehyde dehydrogenase: asd (ACR32F_13850).
- 2-Oxoglutarate => Succinyl-CoA. 2-Oxoglutarate + CoA + NAD+ <=> Succinyl-CoA + CO2 + NADH + H+ (R08549, EC 1.2.1.105). Catalysed by dihydrolipoyl dehydrogenase: lpdA (ACR32F_18005).
- 2-Oxoadipate => Glutaryl-CoA. 2-Oxoadipate + CoA + NAD+ <=> Glutaryl-CoA + CO2 + NADH + H+ (R01933, EC 1.2.1.-). Catalysed by dihydrolipoyl dehydrogenase: lpdA.
- Pyruvate => Acetyl-CoA. Pyruvate + CoA + NAD+ <=> Acetyl-CoA + CO2 + NADH + H+ (R00209, EC 1.2.1.104). Catalysed by dihydrolipoyl dehydrogenase: lpdA.
- 3-Methyl-2-oxobutanoic acid => 2-Methylpropanoyl-CoA. 3-Methyl-2-oxobutanoic acid + CoA + NAD+ <=> 2-Methylpropanoyl-CoA + CO2 + NADH + H+ (R01210, EC 1.2.1.25). Catalysed by dihydrolipoyl dehydrogenase: lpdA.
- (S)-3-Methyl-2-oxopentanoic acid => (S)-2-Methylbutanoyl-CoA. (S)-3-Methyl-2-oxopentanoic acid + CoA + NAD+ <=> (S)-2-Methylbutanoyl-CoA + CO2 + NADH + H+ (R03171, EC 1.2.1.25). Catalysed by dihydrolipoyl dehydrogenase: lpdA.
- 4-Methyl-2-oxopentanoate => 3-Methylbutanoyl-CoA. 4-Methyl-2-oxopentanoate + CoA + NAD+ <=> 3-Methylbutanoyl-CoA + CO2 + NADH + H+ (R01651, EC 1.2.1.25). Catalysed by dihydrolipoyl dehydrogenase: lpdA.

The pathway described above: 2-Oxocarboxylic acid metabolism - Paenibacillus hebaui QZ-Y1
KEGG pathway pheb01210
Class: Pathway map
